D-Alanine metabolism in Clostridioides difficile CD196
Subsystem of 645462.3 (emmamglass/PATHGENN), a genome-scale metabolic model of Clostridioides difficile CD196. It holds 3 reactions and 6 genes.
The model file names no subsystems; reactions are grouped by the subsystem or pathway that their identifiers have in BiGG, VMH, KEGG or MetaCyc, so a group may be only a fragment of its pathway.
Gene identifiers with a prefix, such as cdf:CD630_34630, appear to be sequence matches in KEGG and can belong to other species.

1. ALAR, EC 5.1.1.1
   L-Alanine <=> D-Alanine  (cytosol)
   Genes: cdf:CD630_34630 or cth:Cthe_2697

2. ALAALAr, EC 6.3.2.4
   ATP + 2 D-Alanine => ADP + Phosphate + H+ + Ala-Ala  (cytosol)
   Genes: mmn:midi_01206 or cdf:CD630_14080

3. D-Alanine:poly(ribitol phosphate) ligase (AMP-forming), EC 6.1.1.13
   (Ribitol phosphate)n + ATP + D-Alanine <=> O-D-Alanyl-poly(ribitol phosphate) + PPi + AMP + H+  (cytosol)
   Genes: cdc:CD196_2697 or cdc:CD196_2695

Genes: cdf:CD630_34630, cth:Cthe_2697, mmn:midi_01206, cdf:CD630_14080, cdc:CD196_2697, cdc:CD196_2695